beta-Lactam resistance - Salmonella enterica subsp. enterica serovar Typhimurium U288
KEGG pathway setu01501
Organism: Salmonella enterica subsp. enterica serovar Typhimurium U288 (Prokaryotes > Bacteria > Enterobacteria > Salmonella)
The steps and any description are KEGG's general ones. This genome's genes are matched to them by orthology.
Only part of this genome's gene assignments is listed here.
Class: Human Diseases > Drug resistance: antimicrobial

Interactions and regulation (reference wiring, genes placed by orthology):
STU288_1p00920 [blaTEM] inhibits beta-Lactam antibiotics.
beta-Lactam antibiotics inhibits mrcA, STU288_05960 [mrdA]/STU288_11175 [mrdA], STU288_00610 [ftsI]/STU288_05540 [ftsI] and the complex of STU288_12000 [acrA] + tolC.
beta-Lactam antibiotics indirectly activates ampG and oppB group (oppB, oppD, STU288_04770 [oppA], STU288_05110 [oppA], STU288_05100 [oppC], STU288_05090 [oppF]).
oppB group indirectly activates STU288_02375 [nagZ].
ampG indirectly activates STU288_02375 [nagZ].
STU288_18880 [bla2] inhibits beta-Lactam antibiotics.

Genes:
STU288_02375: beta-hexosaminidase [K01207; EC 3.2.1.52]
STU288_12000: multidrug efflux system transporter AcrA [K03585]
STU288_00610: peptidoglycan synthase FtsI [K03587; EC 3.4.16.4]
STU288_05540: penicillin-binding protein [K03587; EC 3.4.16.4]
mrcA (STU288_17665): penicillin-binding protein 1a [K05366; EC 2.4.99.28, 3.4.16.4]
STU288_05960: penicillin-binding protein 2 [K05515; EC 3.4.16.4]
STU288_11175: penicillin-binding protein 2 [K05515; EC 3.4.16.4]
ampG (STU288_12160): MFS transporter, PAT family, beta-lactamase induction signal transducer AmpG [K08218]
STU288_05090: oligopeptide ABC transporter ATP-binding protein OppF [K10823]
tolC (STU288_16135): outer membrane protein [K12340]
STU288_04770: murein tripeptide ABC transporter periplasmic substrate-binding protein [K15580]
STU288_05110: oligopeptide ABC transporter substrate-binding protein OppA [K15580]
oppB (STU288_05105): oligopeptide transporter permease [K15581]
STU288_05100: oligopeptide ABC transporter permease OppC [K15582]
oppD (STU288_05095): oligopeptide transporter ATP-binding component [K15583]
STU288_18880: putative Zn-dependent hydrolase [K17837; EC 3.5.2.6]
STU288_13150: hypothetical protein [K18148]
STU288_1p00920: beta-lactamase TEM [K18698; EC 3.5.2.6]
